indole-3-acetate biosynthesis III (bacteria) in an organism or community that the file does not name
Subsystem of Cecum.out.p_ctg.gfa.seq.fa.len.circular.fa.009 (ParkinsonLab/ChickenGIT_modeling), a genome-scale metabolic model of an organism or community that the file does not name. It holds 7 reactions and 1 gene.

1. Acetamide amidohydrolase, EC 3.5.1.4
   H2O + Acetamide → Acetate + NH3  (cytosol)
   Genes: Cecum_out_p_ctg_gfa_seq_fa_len_circular__409790_408330

2. 2-phenylacetamide amidohydrolase, EC 3.5.1.4
   H2O + H+ + 2-Phenylacetamide → NH3 + PACT  (cytosol)
   Genes: Cecum_out_p_ctg_gfa_seq_fa_len_circular__409790_408330

3. Indole-3-acetamide amidohydrolase, EC 3.5.1.4
   H2O + Indole-3-acetamide → NH3 + Indoleacetate  (cytosol)
   Genes: Cecum_out_p_ctg_gfa_seq_fa_len_circular__409790_408330

4. 4-Guanidinobutanamide amidohydrolase, EC 3.5.1.4
   H2O + 4-Guanidinobutanamide → NH3 + 4-Guanidinobutanoate  (cytosol)
   Genes: Cecum_out_p_ctg_gfa_seq_fa_len_circular__409790_408330

5. AMID5, EC 3.5.1.4
   H2O + Acrylamide → NH3 + Acrylate  (cytosol)
   Genes: Cecum_out_p_ctg_gfa_seq_fa_len_circular__409790_408330

6. Acylamide aminohydrolase, EC 3.5.1.4
   H2O + Benzamide → NH3 + Benzoate  (cytosol)
   Genes: Cecum_out_p_ctg_gfa_seq_fa_len_circular__409790_408330

7. Monocarboxylic acid amide amidohydrolase, EC 3.5.1.4
   H2O + Monocarboxylic acid amide → NH3 + Carboxylic acid  (cytosol)
   Genes: Cecum_out_p_ctg_gfa_seq_fa_len_circular__409790_408330